A KEGG organism pathway
Organism: Polaribacter sp. BM10 (Prokaryotes > Bacteria > Bacteroidota > Polaribacter)
Projected from a reference pathway through KEGG orthologs, so not all of it need apply to this organism.

Reaction sequence 1 (genes listed for only part of it)
1. Propanoyl-CoA => (S)-Methylmalonyl-CoA. Reaction R01859. No gene is listed for this step.
2. (S)-Methylmalonyl-CoA <=> (R)-Methylmalonyl-CoA. (R)-Methylmalonyl-CoA <=> (S)-Methylmalonyl-CoA (R02765, EC 5.1.99.1). Catalysed by methylmalonyl-CoA/ethylmalonyl-CoA epimerase: BXQ17_12010.
3. (R)-Methylmalonyl-CoA <=> Succinyl-CoA (R00833, EC 5.4.99.2). Catalysed by methylmalonyl-CoA mutase: BXQ17_14110, BXQ17_14120.

Further reactions
  (Z)-But-2-ene-1,2,3-tricarboxylate <=> (2S,3R)-3-Hydroxybutane-1,2,3-tricarboxylate. (2S,3R)-3-Hydroxybutane-1,2,3-tricarboxylate <=> (Z)-But-2-ene-1,2,3-tricarboxylate + H2O (R04425, EC 4.2.1.99). Catalysed by aconitate hydratase 2 / 2-methylisocitrate dehydratase: BXQ17_02250.
  Propanoyl-CoA <=> Propionyladenylate. Propionyladenylate + CoA <=> AMP + Propanoyl-CoA (R00926, EC 6.2.1.1). Catalysed by acetyl-CoA synthetase: BXQ17_01355.
  Propionyladenylate <=> Propanoate. ATP + Propanoate <=> Diphosphate + Propionyladenylate (R01354, EC 6.2.1.1). Catalysed by acetyl-CoA synthetase: BXQ17_01355.
  Propanoyl phosphate <=> Propanoyl-CoA. Propanoyl-CoA + Orthophosphate <=> Propanoyl phosphate + CoA (R00921, EC 2.3.1.8). Catalysed by phosphate acetyltransferase: BXQ17_00475.
  Thiamin diphosphate + 2-Oxobutanoate => 2-(alpha-Hydroxypropyl)thiamine diphosphate. 2-Oxobutanoate + Thiamin diphosphate <=> 2-(alpha-Hydroxypropyl)thiamine diphosphate + CO2 (R10996, EC 1.2.4.4). Catalysed by 2-oxoisovalerate dehydrogenase E1 component: BXQ17_03090.
  2-(alpha-Hydroxypropyl)thiamine diphosphate + Enzyme N6-(lipoyl)lysine <=> Enzyme N6-(S-propyldihydrolipoyl)lysine + Thiamin diphosphate (R10997, EC 1.2.4.4). Catalysed by 2-oxoisovalerate dehydrogenase E1 component: BXQ17_03090.
  Enzyme N6-(dihydrolipoyl)lysine => Enzyme N6-(lipoyl)lysine. Enzyme N6-(dihydrolipoyl)lysine + NAD+ <=> Enzyme N6-(lipoyl)lysine + NADH + H+ (R07618, EC 1.8.1.4). Catalysed by dihydrolipoyl dehydrogenase: BXQ17_01575, BXQ17_13180.
  Propanoate <=> Propanoyl phosphate. ATP + Propanoate <=> ADP + Propanoyl phosphate (R01353, EC 2.7.2.1). Catalysed by acetate kinase: BXQ17_00470.
  Acetyl-CoA => Malonyl-CoA. ATP + Acetyl-CoA + HCO3- <=> ADP + Orthophosphate + Malonyl-CoA (R00742, EC 6.4.1.2). Catalysed by acetyl-CoA carboxylase, biotin carboxylase subunit: BXQ17_12150; acetyl-CoA carboxylase carboxyl transferase subunit alpha: BXQ17_01080; acetyl-CoA carboxylase carboxyl transferase subunit beta: BXQ17_08390; acetyl-CoA carboxylase biotin carboxyl carrier protein: BXQ17_12145.
  Succinate <=> Succinyl-CoA. ATP + Succinate + CoA <=> ADP + Orthophosphate + Succinyl-CoA (R00405, EC 6.2.1.5). Catalysed by succinyl-CoA synthetase alpha subunit: BXQ17_03535; succinyl-CoA synthetase beta subunit: BXQ17_01865.
  Methylglyoxal => Hydroxyacetone. Methylglyoxal + NADPH + H+ <=> Hydroxyacetone + NADP+ (R02528, EC 1.1.1.-). Catalysed by NADP-dependent alcohol dehydrogenase: BXQ17_03400.

Compounds on the reference map, across all species
Acetyl-CoA; Succinate; Thiamin diphosphate; Malonyl-CoA; Succinyl-CoA; beta-Alanine; Propanoyl-CoA; 2-Oxobutanoate; Glycerone phosphate; Propanoate; (S)-Lactate; 3-Oxopropanoate; (S)-Lactaldehyde; Propanal; Acrylic acid; Methylglyoxal; Propane-1,2-diol; (S)-Methylmalonyl-CoA; Propynoate; Lactoyl-CoA; Propenoyl-CoA; 3-Hydroxypropanoate; (R)-Methylmalonyl-CoA; Methylmalonate; 2-Methylcitrate; beta-Alanyl-CoA; Propanoyl phosphate; (Z)-But-2-ene-1,2,3-tricarboxylate; (2S,3R)-3-Hydroxybutane-1,2,3-tricarboxylate; Hydroxyacetone; 3-Hydroxypropionyl-CoA; Propane-1-ol; Propionyladenylate; 2-Hydroxybutanoic acid; 3-Oxopropionyl-CoA; (S)-Methylmalonate semialdehyde; Enzyme N6-(lipoyl)lysine; Enzyme N6-(dihydrolipoyl)lysine; 2-(alpha-Hydroxypropyl)thiamine diphosphate; Enzyme N6-(S-propyldihydrolipoyl)lysine; 2-Methyl-trans-aconitate

The pathway described above: Propanoate metabolism - Polaribacter sp. BM10
KEGG pathway pola00640
Class: Metabolism > Carbohydrate metabolism

Related pathways
  Glycolysis / Gluconeogenesis; Citrate cycle (TCA cycle); Glycine, serine and threonine metabolism; Cysteine and methionine metabolism; Valine, leucine and isoleucine degradation; beta-Alanine metabolism; Pyruvate metabolism; C5-Branched dibasic acid metabolism; Pantothenate and CoA biosynthesis
